# Cardiolipin Biosynthesis CL(16:0/16:0/i-16:0/i-17:0) (SMP0301548)

Organism: Mus musculus
Category: Metabolite Pathway / Metabolic

## Description
Cardiolipin (CL) is an important component of the inner mitochondrial membrane where it constitutes about 20% of the total lipid composition. It is essential for the optimal function of numerous enzymes that are involved in mitochondrial energy metabolism (Wikipedia). Cardiolipin biosynthesis occurs mainly in the mitochondria, but there also exists an alternative synthesis route for CDP-diacylglycerol that takes place in the endoplasmic reticulum. This second route may supplement this pathway. All membrane-localized enzymes are coloured dark green in the image. First, dihydroxyacetone phosphate (or glycerone phosphate) from glycolysis is used by the cytosolic enzyme glycerol-3-phosphate dehydrogenase [NAD(+)] to synthesize sn-glycerol 3-phosphate. Second, the mitochondrial outer membrane enzyme glycerol-3-phosphate acyltransferase esterifies an acyl-group to the sn-1 position of sn-glycerol 3-phosphate to form 1-acyl-sn-glycerol 3-phosphate (lysophosphatidic acid or LPA). Third, the enzyme 1-acyl-sn-glycerol-3-phosphate acyltransferase converts LPA into phosphatidic acid (PA or 1,2-diacyl-sn-glycerol 3-phosphate) by esterifying an acyl-group to the sn-2 position of the glycerol backbone. PA is then transferred to the inner mitochondrial membrane to continue cardiolipin synthesis. Fourth, magnesium-dependent phosphatidate cytidylyltransferase catalyzes the conversion of PA into CDP-diacylglycerol. Fifth, CDP-diacylglycerol--glycerol-3-phosphate 3-phosphatidyltransferase synthesizes phosphatidylglycerophosphate (PGP). Sixth, phosphatidylglycerophosphatase and protein-tyrosine phosphatase dephosphorylates PGP to form phosphatidylglycerol (PG). Last, cardiolipin synthase catalyzes the synthesis of cardiolipin by transferring a phosphatidyl group from a second CDP-diacylglycerol to PG. It requires a divalent metal cation cofactor.

## Reactions among these elements
1. Dihydroxyacetone phosphate + NADH => Glycerol 3-phosphate + NAD; catalyst: Glycerol-3-phosphate dehydrogenase [NAD(+)], cytoplasmic (Gpd1)

## Proteins
Glycerol-3-phosphate dehydrogenase [NAD(+)], cytoplasmic (Gpd1, P13707); Glycerol-3-phosphate dehydrogenase [NAD(+)], cytoplasmic (Gpd1, Q5DTS5); 1-Acyl-sn-glycerol-3-phosphate acyltransferase epsilon (Agpat5, Q9D1E8); 1-acyl-sn-glycerol-3-phosphate acyltransferase epsilon (Agpat5, Q8CGN6); Phosphatidate cytidylyltransferase 2 (Cds2, Q99L43); Phosphatidate cytidylyltransferase 2 (Cds2, Q6NSU1); CDP-diacylglycerol--glycerol-3-phosphate 3-phosphatidyltransferase, mitochondrial (Pgs1, Q8BHF7); CDP-diacylglycerol--glycerol-3-phosphate 3-phosphatidyltransferase, mitochondrial (Pgs1, Q8R4R7); Phosphatidylglycerophosphatase and protein-tyrosine phosphatase 1 (Ptpmt1, Q66GT5); Phosphatidylglycerophosphatase and protein-tyrosine phosphatase 1 (Ptpmt1, Q9D622); Glycerol-3-phosphate acyltransferase; Cardiolipin synthase

## Genes in the diagram
Gpam, Crls1

## Metabolites
CDP-DG(14:0/14:0); CDP-DG(16:0/14:0); Coenzyme A; Cytidine monophosphate; Cytidine triphosphate; Dihydroxyacetone phosphate; Glycerol 3-phosphate; Hydrogen Ion; LysoPA(16:0/0:0); NAD; NADH; Oleoyl-CoA; PA(16:0/14:0); PG(16:0/16:0); PGP(16:0/14:0); Phosphate; Pyrophosphate; Tetradecanoyl-CoA ; Water

## References
PMID 3027100, PMID 3755721, PMID 3015943, PMID 1721057, PMID 16682971, PMID 16141072